One subsystem of Listeria monocytogenes EGD-e (ModelSEED/ProjectNotebooks), a genome-scale metabolic model of Listeria monocytogenes EGD: 6 reactions and 1 gene.
The model file names no subsystems; reactions are grouped by the subsystem or pathway that their identifiers have in BiGG, VMH, KEGG or MetaCyc, so a group may be only a fragment of its pathway.

1. Lauroyl-CoA:acetyl-CoA C-acyltransferase, EC 2.3.1.16
   Lauroyl-CoA + Acetyl-CoA ⇌ 3-Oxotetradecanoyl-CoA + CoA  (cytosol)
   Genes: peg_1406

2. Decanoyl-CoA:acetyl-CoA C-acyltransferase, EC 2.3.1.16
   Acetyl-CoA + Decanoyl-CoA ⇌ 3-Oxododecanoyl-CoA + CoA  (cytosol)
   Genes: peg_1406

3. Hexanoyl-CoA:acetyl-CoA C-acyltransferase, EC 2.3.1.16
   Hexanoyl-CoA + Acetyl-CoA ⇌ CoA + 3-Oxooctanoyl-CoA  (cytosol)
   Genes: peg_1406

4. Acetyl-CoA:acetyl-CoA C-acetyltransferase, EC 2.3.1.16, 2.3.1.9
   Acetyl-CoA + Butyryl-CoA ⇌ 3-Oxohexanoyl-CoA + CoA  (cytosol)
   Genes: peg_1406

5. myristoyl-CoA:acetylCoA C-myristoyltransferase, EC 2.3.1.155, 2.3.1.16
   Acetyl-CoA + Myristoyl-CoA ⇌ 3-Oxopalmitoyl-CoA + CoA  (cytosol)
   Genes: peg_1406

6. Octanoyl-CoA:acetyl-CoA C-acyltransferase, EC 2.3.1.16
   Acetyl-CoA + Octanoyl-CoA ⇌ 3-Oxodecanoyl-CoA + CoA  (cytosol)
   Genes: peg_1406

Subsystem: Fatty acid elongation